Pathway: Sulfur relay system - Bacillus sp. S3
KEGG pathway baca04122
Organism: Bacillus sp. S3 (Prokaryotes > Bacteria > Bacilli > Bacillus)
Projected from a reference pathway through KEGG orthologs, so not all of it need apply to this organism.
Class: Genetic Information Processing > Folding, sorting and degradation

Interactions and regulation (reference wiring, genes placed by orthology)
Key: -> activation, -| inhibition, => induced expression, =| repressed expression, --- binding, -+- dissociation, ..> indirect effect, -/- lost interaction, ... state change.
FAY30_17585 [iscS]/FAY30_18470 [iscS] -> FAY30_15640 [TST]
FAY30_17585 [iscS]/FAY30_18470 [iscS] -> FAY30_07420 [moeB]
FAY30_17585 [iscS]/FAY30_18470 [iscS] -> thiI
thiI --- FAY30_13895 [thiF]/FAY30_25270 [thiF]
thiS -> FAY30_13895 [thiF]/FAY30_25270 [thiF]

Genes
mnmA (FAY30_17580): tRNA 2-thiouridine(34) synthase MnmA [K00566; EC 2.8.1.13]
FAY30_15640: sulfurtransferase [K01011; EC 2.8.1.1, 2.8.1.2]
FAY30_13895: thiazole biosynthesis adenylyltransferase ThiF [K03148; EC 2.7.7.73]
FAY30_25270: thiazole biosynthesis adenylyltransferase ThiF [K03148; EC 2.7.7.73]
thiI (FAY30_18465): tRNA 4-thiouridine(8) synthase ThiI [K03151; EC 2.8.1.4]
thiS (FAY30_13905): sulfur carrier protein [K03154]
FAY30_25280: molybdenum cofactor biosynthesis protein MoaE [K03635; EC 2.8.1.12]
moaC (FAY30_01585): cyclic pyranopterin monophosphate synthase MoaC [K03637; EC 4.6.1.17]
FAY30_18400: molybdenum cofactor biosynthesis protein MoaB [K03638; EC 2.7.7.75]
moaA (FAY30_07495): GTP 3',8-cyclase MoaA [K03639; EC 4.1.99.22]
FAY30_17585: cysteine desulfurase [K04487; EC 2.8.1.7]
FAY30_18470: cysteine desulfurase [K04487; EC 2.8.1.7]
FAY30_07420: thiazole biosynthesis adenylyltransferase ThiF [K21029; EC 2.7.7.80]
